results_no_weight_file (opencobra/cobratoolbox): fructoselysine and psicoselysine degradation
Organism: Escherichia coli str. K-12 substr. MG1655
6 reactions.
The model file names no subsystems; reactions are grouped by the subsystem or pathway that their identifiers have in BiGG, VMH, KEGG or MetaCyc, so a group may be only a fragment of its pathway.

reaction | equation | compartment | EC | gene rule | PMID
R08124: rxn11510 | ATP C10H12N5O13P3 + Fructoselysine <-> ADP C10H12N5O10P2 + Fructoselysine Phosphate | cytosol | - | - | -
R08125: rxn11511 | Fructoselysine Phosphate + H2O <-> g6p + Lysine | cytosol | - | - | -
R08124_e: rxn11510 | Fructoselysine + ATP C10H12N5O13P3 <-> ADP C10H12N5O10P2 + Fructoselysine Phosphate | extracellular space | - | - | -
R08125_e: rxn11511 | H2O + Fructoselysine Phosphate <-> g6p + Lysine | extracellular space | - | - | -
R08124_p: rxn11510 | Fructoselysine + ATP C10H12N5O13P3 <-> ADP C10H12N5O10P2 + Fructoselysine Phosphate | periplasm | - | - | -
R08125_p: rxn11511 | H2O + Fructoselysine Phosphate <-> g6p + Lysine | periplasm | - | - | -